Cardiolipin Biosynthesis CL(a-13:0/14:0/i-15:0/16:0) (SMP0675496)

Organism: Rattus norvegicus
Category: Metabolite Pathway / Metabolic
Propagated by homology from SMP0230769

Description
Cardiolipin (CL) is an important component of the inner mitochondrial membrane where it constitutes about 20% of the total lipid composition. It is essential for the optimal function of numerous enzymes that are involved in mitochondrial energy metabolism (Wikipedia). Cardiolipin biosynthesis occurs mainly in the mitochondria, but there also exists an alternative synthesis route for CDP-diacylglycerol that takes place in the endoplasmic reticulum. This second route may supplement this pathway. All membrane-localized enzymes are coloured dark green in the image. First, dihydroxyacetone phosphate (or glycerone phosphate) from glycolysis is used by the cytosolic enzyme glycerol-3-phosphate dehydrogenase [NAD(+)] to synthesize sn-glycerol 3-phosphate. Second, the mitochondrial outer membrane enzyme glycerol-3-phosphate acyltransferase esterifies an acyl-group to the sn-1 position of sn-glycerol 3-phosphate to form 1-acyl-sn-glycerol 3-phosphate (lysophosphatidic acid or LPA). Third, the enzyme 1-acyl-sn-glycerol-3-phosphate acyltransferase converts LPA into phosphatidic acid (PA or 1,2-diacyl-sn-glycerol 3-phosphate) by esterifying an acyl-group to the sn-2 position of the glycerol backbone. PA is then transferred to the inner mitochondrial membrane to continue cardiolipin synthesis. Fourth, magnesium-dependent phosphatidate cytidylyltransferase catalyzes the conversion of PA into CDP-diacylglycerol. Fifth, CDP-diacylglycerol--glycerol-3-phosphate 3-phosphatidyltransferase synthesizes phosphatidylglycerophosphate (PGP). Sixth, phosphatidylglycerophosphatase and protein-tyrosine phosphatase dephosphorylates PGP to form phosphatidylglycerol (PG). Last, cardiolipin synthase catalyzes the synthesis of cardiolipin by transferring a phosphatidyl group from a second CDP-diacylglycerol to PG. It requires a divalent metal cation cofactor.

References
PMID 15057822, PMID 22673903, PMID 15489334, PMID 15632090